Peptidoglycan biosynthesis in Haemophilus influenzae F3047
Subsystem of Path2Models BMID000000141952, a genome-scale metabolic model of Haemophilus influenzae F3047. It holds 13 reactions and 18 genes.
The model assigns no subsystems; reactions are grouped by the KEGG pathway of their KEGG reaction, so a group may be only a fragment of its pathway. Arrows are two-way because the pipeline did not curate directions.

1. UDP-N-acetylmuramoyl-L-alanyl-D-glutamyl-meso-2,6-diaminoheptanedioate:D-alanyl-D-alanine ligase(ADP-forming) (MNXR5251_i), EC 6.3.2.10, 6.3.2.15
   H(+) + UDP-N-acetylmuramoyl-L-alanyl-D-glutamyl-6-carboxy-L-lysyl-D-alanyl-D-alanine + ADP + phosphate <=> UDP-N-acetylmuramoyl-L-alanyl-D-gamma-glutamyl-meso-2,6-diaminoheptanedioate(4-) + ATP + D-alanyl-D-alanine  (intracellular)
   Genes: HICON_01650 or MetaCyc_GJ9O_1775_MONOMER

2. D-alanine:D-alanine ligase (ADP-forming) (MNXR614_i), EC 6.3.2.4
   H(+) + D-alanyl-D-alanine + ADP + phosphate <=> 2 D-alanine zwitterion + ATP  (intracellular)
   Genes: HICON_01590 or MetaCyc_GJ9O_1769_MONOMER

3. UDP-N-acetylmuramoyl-L-alanyl-D-glutamyl-L-lysine:alanyl-D-alanine ligase (ADP-forming) (MNXR56012_i), EC 6.3.2.10
   H(+) + ADP + UDP-N-acetyl-alpha-D-muramoyl-L-alanyl-gamma-D-glutamyl-L-lysyl-D-alanyl-D-alanine + phosphate <=> ATP + D-alanyl-D-alanine + UDP-N-acetylmuramoyl-L-alanyl-D-gamma-glutamyl-L-lysine(3-)  (intracellular)
   Genes: HICON_01650

4. UDP-N-acetylmuramoyl-L-alanyl-D-glutamate:(L)-meso-2,6-diaminoheptanedioate gamma-ligase (ADP-forming) (MNXR5186_i), EC 6.3.2.13
   H(+) + UDP-N-acetylmuramoyl-L-alanyl-D-gamma-glutamyl-meso-2,6-diaminoheptanedioate(4-) + ADP + phosphate <=> ATP + meso-2,6-diaminopimelic acid dizwitterion + UDP-N-acetylmuramoyl-L-alanyl-D-glutamate(4-)  (intracellular)
   Genes: HICON_01660 or MetaCyc_GJ9O_1776_MONOMER

5. UDP-N-acetylmuramoyl-L-alanine:D-glutamate ligase(ADP-forming) (MNXR5205_i), EC 6.3.2.9
   H(+) + ADP + phosphate + UDP-N-acetylmuramoyl-L-alanyl-D-glutamate(4-) <=> UDP-N-acetylmuramoyl-L-alaninate(3-) + ATP + D-glutamate  (intracellular)
   Genes: HICON_01630 or MetaCyc_GJ9O_1773_MONOMER

6. UDP-N-acetylmuramate:L-alanine ligase (ADP-forming) (MNXR55986_i), EC 6.3.2.8
   H(+) + UDP-N-acetylmuramoyl-L-alaninate(3-) + ADP + phosphate <=> ATP + L-alanine zwitterion + UDP-N-acetyl-alpha-D-muramate  (intracellular)
   Genes: HICON_01600 or MetaCyc_GJ9O_1770_MONOMER

7. UDP-N-acetylmuramate:NADP+ oxidoreductase (MNXR56251_i), EC 1.1.1.158
   H(+) + NADH(2-) + UDP-N-acetyl-3-O-(1-carboxylatovinyl)-alpha-D-glucosamine <=> UDP-N-acetyl-alpha-D-muramate + NAD(+)  (intracellular)
   Genes: HICON_12050

8. UDP-N-acetylmuramate:NADP+ oxidoreductase (MNXR55988_i), EC 1.1.1.158
   H(+) + UDP-N-acetyl-3-O-(1-carboxylatovinyl)-alpha-D-glucosamine + NADPH <=> NADP(+) + UDP-N-acetyl-alpha-D-muramate  (intracellular)
   Genes: HICON_12050 or MetaCyc_GJ9O_965_MONOMER

9. UDP-N-acetyl-D-glucosamine:N-acetyl-alpha-D-muramyl(oyl-L-Ala-gamma-D-Glu-L-Lys-D-Ala-D-Ala)-diphosphoundecaprenol 4-beta-N-acetylglucosaminlytransferase (MNXR55984_i), EC 2.4.1.227
   H(+) + undecaprenyldiphosphonato-N-acetyl-(N-acetylglucosaminyl)muramoyl-L-alanyl-gamma-D-glutamyl-L-lysyl-D-alanyl-D-alanine + UDP <=> undecaprenyldiphosphonato-N-acetylmuramoyl-L-alanyl-D-gamma-glutamyl-L-lysyl-D-alanyl-D-alanine + UDP-N-acetyl-alpha-D-glucosamine(2-)  (intracellular)
   Genes: HICON_01610

10. UDPMurAc(oyl-L-Ala-D-gamma-Glu-L-Lys-D-Ala-D-Ala):undecaprenyl-phosphate phospho-N-acetylmuramoyl-pentapeptide-transferase (MNXR59903_i), EC 2.7.8.13
   undecaprenyldiphosphonato-N-acetylmuramoyl-L-alanyl-D-gamma-glutamyl-L-lysyl-D-alanyl-D-alanine + UMP(2-) <=> UDP-N-acetyl-alpha-D-muramoyl-L-alanyl-gamma-D-glutamyl-L-lysyl-D-alanyl-D-alanine + ditrans,octacis-undecaprenyl phosphate  (intracellular)
   Genes: HICON_01640

11. UDP-N-acetylmuramoyl-L-alanyl-gamma-D-glutamyl-meso-2,6-diaminopimeloyl-D-alanyl-D-alanine:undecaprenyl-phosphate phospho-N-acetylmuramoyl-pentapeptide-transferase (MNXR36199_i), EC 2.7.8.13
   UDP-N-acetylmuramoyl-L-alanyl-D-glutamyl-6-carboxy-L-lysyl-D-alanyl-D-alanine + ditrans,octacis-undecaprenyl phosphate <=> N-acetylmuramoyl-L-alanyl-D-glutamyl-meso-2,6-diaminopimelyl-D-alanyl-D-alanine-diphosphoundecaprenol + UMP(2-)  (intracellular)
   Genes: HICON_01640 or MetaCyc_GJ9O_1774_MONOMER

12. UDP-N-acetyl-D-glucosamine:undecaprenyl-diphospho-N-acetylmuramoyl-L-alanyl-gamma-D-glutamyl-meso-2,6-diaminopimeloyl-D-alanyl-D-alanine 4-beta-N-acetylglucosaminlytransferase (MNXR55985_i), EC 2.4.1.227
   H(+) + N-acetylmuramoyl-L-alanyl-D-glutamyl-meso-2,6-diaminopimelyl-D-alanyl-D-alanine-diphosphoundecaprenyl-N-acetylglucosamine + UDP <=> N-acetylmuramoyl-L-alanyl-D-glutamyl-meso-2,6-diaminopimelyl-D-alanyl-D-alanine-diphosphoundecaprenol + UDP-N-acetyl-alpha-D-glucosamine(2-)  (intracellular)
   Genes: HICON_01610 or MetaCyc_GJ9O_1771_MONOMER

13. Phosphoenolpyruvate:UDP-N-acetyl-D-glucosamine 1-carboxyvinyl-transferase (MNXR55980_i), EC 2.5.1.7
   UDP-N-acetyl-alpha-D-glucosamine(2-) + phosphoenolpyruvate <=> UDP-N-acetyl-3-O-(1-carboxylatovinyl)-alpha-D-glucosamine + phosphate  (intracellular)
   Genes: HICON_02070 or MetaCyc_GJ9O_1817_MONOMER

Genes: HICON_01650, MetaCyc_GJ9O_1775_MONOMER, HICON_01660, MetaCyc_GJ9O_1776_MONOMER, HICON_01600, MetaCyc_GJ9O_1770_MONOMER, HICON_01630, MetaCyc_GJ9O_1773_MONOMER, HICON_01590, MetaCyc_GJ9O_1769_MONOMER, HICON_02070, MetaCyc_GJ9O_1817_MONOMER, HICON_12050, MetaCyc_GJ9O_965_MONOMER, HICON_01610, HICON_01640, MetaCyc_GJ9O_1774_MONOMER, MetaCyc_GJ9O_1771_MONOMER